Cysteine and methionine metabolism in Homo sapiens
Subsystem of blankName (saracardoso/Metabolic_Models), a genome-scale metabolic model of Homo sapiens. It holds 40 reactions and 39 genes.

1. MAR03877, EC 3.3.1.1
   H2O + SAH => adenosine + homocysteine  (cytosol)
   Genes: AHCY or AHCYL2 or AHCYL1
   Evidence: PMID 8093102

2. MAR03879, EC 4.2.1.22
   homocysteine + serine => H2O + L-cystathionine  (cytosol)
   Genes: CBS
   Evidence: PMID 681363

3. MAR03881, EC 4.4.1.1
   H2O + L-cystathionine => 2-oxobutyrate + cysteine + H+ + NH3  (cytosol)
   Genes: CTH
   Evidence: PMID 10212249, 629532 Closed in the default model.

4. MAR03912, EC 2.6.1.1, 2.6.1.3
   AKG + cysteine <=> glutamate + mercaptopyruvate  (cytosol)
   Genes: GOT1 or GOT2
   Evidence: PMID 7426616, 7719646

5. MAR05391, EC 2.6.1.5
   4-methylthio-2-oxobutanoic acid + glutamate => AKG + methionine  (cytosol)
   Genes: TAT

6. MAR08066, EC 2.6.1.1, 2.6.1.3
   3-sulfopyruvate + glutamate <=> AKG + L-cysteate  (cytosol)
   Genes: GOT1 or GOT2

7. MAR03875, EC 2.5.1.6
   ATP + H2O + methionine => Pi + PPi + SAM  (cytosol)
   Genes: MAT2B or MAT1A or MAT2A
   Evidence: PMID 7213623 Closed in the default model.

8. MAR05390, EC 1.4.3.2
   H2O + methionine + O2 => 4-methylthio-2-oxobutanoic acid + H+ + H2O2 + NH3  (cytosol)
   Genes: IL4I1 Closed in the default model.

9. Methionine Transaminase (MAR09953), EC 3.1.1.3
   methionine + pyruvate => alanine + 4-Methyl-Thio-Oxo-Butyrate  (cytosol)
   Evidence: PMID 1770796, 3689352, 7848263, 619045 Closed in the default model.

10. Methionine Decarboxylase (MAR09954), EC 3.1.1.3
   H+ + 4-Methyl-Thio-Oxo-Butyrate => CO2 + 3-Methyl-Thio-Propionate  (cytosol)
   Evidence: PMID 100496, 619045 Closed in the default model.

11. MAR03928, EC 2.8.1.2
   H+ + mercaptopyruvate + sulfite => H2S2O3 + pyruvate  (cytosol)
   Genes: MPST or TST
   Evidence: PMID 1953758, 851908

12. L-Cysteine L-Homocysteine-Lyase (Deaminating) (MAR02027), EC 4.4.1.1
   cysteine + H2O <=> H+ + H2S + NH4+ + pyruvate  (cytosol)
   Genes: CTH
   Evidence: PMID 10212249, 629532

13. MAR04323, EC 4.2.1.22
   H+ + H2S + serine => cysteine + H2O  (cytosol)
   Genes: CBS
   Evidence: PMID 681363 Closed in the default model.

14. MAR03995, EC 1.8.1.9
   cystine + H+ + NADPH <=> 2 cysteine + NADP+  (cytosol)
   Genes: ATG9B or TXNRD2 or TXNRD3 or TXNRD1
   Evidence: PMID 18042542

15. MAR04302, EC 4.4.1.1, 4.4.1.8
   cysteine + H2O => 2 H+ + H2S + NH3 + pyruvate  (cytosol)
   Genes: CTH
   Evidence: PMID 10212249, 629532 Closed in the default model.

16. MAR08682
   cystine + 2 GSH <=> 2 cysteine + GSSG  (cytosol)

17. MAR08685
   3-mercaptolactate + cysteine + NAD+ => 3-mercaptolactate-cysteine-disulfide + H+ + NADH  (cytosol) Closed in the default model.

18. Formation of Sulfocysteine (MAR08993)
   cysteine + H+ + sulfite => S-Sulfo-L-Cysteine  (cytosol)
   Evidence: PMID 2621485 Closed in the default model.

19. Formation of Homocystine (MAR11299)
   2 GSH + L-Homocystine <=> GSSG + 2 homocysteine  (cytosol)
   Evidence: PMID 6808450, 24302617

20. MAR03917, EC 2.1.1.13
   5-methyl-THF + homocysteine => H+ + methionine + THF  (cytosol)
   Genes: MTR
   Evidence: PMID 7961628, 9013615 Closed in the default model.

21. MAR03920, EC 3.1.1.2
   H2O + homocysteine-thiolactone <=> H+ + homocysteine  (cytosol)
   Genes: PON1 or PON3 or PON2
   Evidence: PMID 12234471, 11226414

22. MAR06515, EC 2.8.1.2
   mercaptopyruvate + sulfite => pyruvate + thiosulfate  (cytosol)
   Genes: MPST or TST

23. MAR06518, EC 2.8.1.2
   hydrogen-cyanide + mercaptopyruvate => H+ + pyruvate + thiocyanate  (cytosol)
   Genes: MPST or TST

24. MAR03919, EC 3.5.1.14
   H2O + N-acetylmethionine => acetate + methionine  (cytosol)
   Genes: ABHD14A-ACY1 or ACY1
   Evidence: PMID 9518469 Closed in the default model.

25. MAR03996, EC 1.8.1.6
   cystine + H+ + NADH => 2 cysteine + NAD+  (cytosol) Closed in the default model.

26. MAR05381
   PAPS + thioredoxin => 2 H+ + oxidized thioredoxin + PAP + sulfite  (cytosol)
   Genes: SULT1A3 Closed in the default model.

27. MAR05385, EC 5.3.1.23
   methylthioribose-1p => S-methyl-5-thio-D-ribulose-1-phosphate  (cytosol)
   Genes: MRI1

28. MAR05386, EC 4.2.1.109
   S-methyl-5-thio-D-ribulose-1-phosphate => 2,3-diketo-5-methylthiopentyl-1-phosphate + H2O  (cytosol)
   Genes: APIP

29. Acireductone Synthase (MAR05387), EC 3.1.3.77
   2,3-diketo-5-methylthiopentyl-1-phosphate + H2O => 1,2-dihydroxy-5-(methylthio)pent-1-en-3-one + Pi  (cytosol)
   Genes: ENOPH1
   Evidence: PMID 21749716

30. Acireductone Dixoygenase 1 (MAR05389), EC 1.13.11.54
   1,2-dihydroxy-5-(methylthio)pent-1-en-3-one + O2 => 4-methylthio-2-oxobutanoic acid + formate + 2 H+  (cytosol)
   Genes: ADI1
   Evidence: PMID 21749716

31. MAR05418, EC 2.3.1.1
   CoA + H+ + N-acetylmethionine => acetyl-CoA + methionine  (mitochondria)
   Genes: NAGS
   Evidence: PMID 12594532, 12459178 Closed in the default model.

32. MAR05419, EC 2.3.1.1
   CoA + H+ + N-acetyl-L-cysteine <=> acetyl-CoA + cysteine  (mitochondria)
   Genes: NAGS
   Evidence: PMID 8898873, 7126172

33. MAR06519, EC 1.1.1.27
   3-mercaptolactate + NAD+ => H+ + mercaptopyruvate + NADH  (cytosol)
   Genes: LDHB or UEVLD or LDHC or LDHAL6A or LDHAL6B Closed in the default model.

34. MAR06520, EC 2.8.1.1
   hydrogen-cyanide + thiosulfate <=> H+ + sulfite + thiocyanate  (mitochondria)
   Genes: MPST or TST
   Evidence: PMID 1953758, 9070219

35. MAR04189, EC 1.8.3.1
   H2O + O2 + sulfite => H2O2 + sulfate  (mitochondria)
   Genes: SUOX
   Evidence: PMID 12763039, 16475804, 17459792

36. MAR08062
   dehydroalanine + NADPH + PAPS => L-cysteate + NADP+ + PAP  (cytosol)
   Genes: SULT1A3 Closed in the default model.

37. MAR08068, EC 1.1.1.37
   (S)-3-sulfolactate + NAD+ <=> 3-sulfopyruvate + H+ + NADH  (cytosol)
   Genes: MDH1 or MDH1B

38. MAR08069, EC 1.1.1.37
   (S)-3-sulfolactate + NAD+ <=> 3-sulfopyruvate + H+ + NADH  (mitochondria)
   Genes: MDH2

39. MAR08067, EC 2.6.1.1, 2.6.1.3
   3-sulfopyruvate + glutamate <=> AKG + L-cysteate  (mitochondria)
   Genes: GOT2

40. Hypotaurine Oxidase, Extracellular (MAR08974)
   O2 + 2 hypotaurine => 2 taurine  (extracellular) Closed in the default model.

Genes: MAT2B, MAT1A, MAT2A, AHCY, AHCYL2, AHCYL1, CBS, CTH, GOT1, GOT2, MTR, ABHD14A-ACY1, ACY1, PON1, PON3, PON2, MPST, TST, ATG9B, TXNRD2, TXNRD3, TXNRD1, SUOX, SULT1A3, MRI1, APIP, ENOPH1, ADI1, IL4I1, TAT, NAGS, LDHB, UEVLD, LDHC, LDHAL6A, LDHAL6B, MDH1, MDH1B, MDH2